One subsystem of 112904.0 (lanl/friendlyNets), a genome-scale metabolic model of Enterococcus villorum: 3 reactions.
The model file names no subsystems; reactions are grouped by the subsystem or pathway that their identifiers have in BiGG, VMH, KEGG or MetaCyc, so a group may be only a fragment of its pathway.

1. 1,4-dihydroxy-2-naphthoate octaprenyltransferase, EC 2.5.1.74
   1-4-Dihydroxy-2-naphthoate + Farnesylfarnesylgeraniol => CO2 + PPi + 2-Demethylmenaquinol 8  (cytosol)

2. S-adenosylmethione:2-demthylmenaquinole methyltransferase (menaquinone 8), EC 2.1.1.163
   S-Adenosyl-L-methionine + 2-Demethylmenaquinol 8 => S-Adenosyl-homocysteine + H+ + Menaquinol 8  (cytosol)

3. 5-demethylubiquinone-8 methyltransferase, EC 2.1.1.64
   S-Adenosyl-L-methionine + 2-Octaprenyl-3-methyl-5-hydroxy-6-methoxy-1,4-benzoquinone => S-Adenosyl-homocysteine + H+ + Ubiquinol-8  (cytosol)

Subsystem: superpathway of chorismate metabolism